One subsystem of EMBL GEMs Pseudoflavonifractor capillosus ATCC 29799, a genome-scale metabolic model of Pseudoflavonifractor capillosus ATCC 29799: 5 reactions and 6 genes.
The model file names no subsystems; reactions are grouped by the subsystem or pathway that their identifiers have in BiGG, VMH, KEGG or MetaCyc, so a group may be only a fragment of its pathway.

1. Lacaldehyde reductase (R-propane-1,2-diol forming), EC 1.1.1.77
   H+ + D-Lactaldehyde + NADH <-> (R)-Propane-1,2-diol + NAD+  (cytosol)
   Genes: WP_006570778.1

2. Methylglyoxal synthase, EC 4.2.3.3
   Dihydroxyacetone phosphate -> Methylglyoxal + Phosphate  (cytosol)
   Genes: WP_006570816.1 or WP_006570944.1 (can also be spontaneous)

3. Aldose reductase (methylglyoxal), EC 1.1.1.-
   H+ + Methylglyoxal + NADPH -> Acetol + NADP+  (cytosol)
   Genes: WP_040646651.1

4. Lactoylglutathione lyase, EC 4.4.1.5
   Reduced glutathione + Methylglyoxal -> (R)-S-Lactoylglutathione  (cytosol)
   Genes: WP_040647818.1

5. Hydroxyacylglutathione hydrolase, EC 3.1.2.6
   H2O + (R)-S-Lactoylglutathione -> Reduced glutathione + H+ + D-Lactate  (cytosol)
   Genes: WP_040646534.1

Subsystem: Methylglyoxal Metabolism